One subsystem of bin22.mdl (vicru93/Community-scale-metabolic-modelling-in-AD), a genome-scale metabolic model of an organism or community that the file does not name: 33 reactions and 54 genes.
The model file names no subsystems; reactions are grouped by the subsystem or pathway that their identifiers have in BiGG, VMH, KEGG or MetaCyc, so a group may be only a fragment of its pathway.

1. ATP:CMP phosphotransferase, EC 2.7.4.25, 2.7.4.14
   ATP + CMP + H+ ⇌ ADP + CDP  (cytosol)
   Genes: Bifidobacterium_thermacidophilum_Num2.CDS.1570_mRNA and Bifidobacterium_thermacidophilum_Num2.CDS.1570 and Bifidobacterium_thermacidophilum_Num2.CDS.233

2. 2'-Deoxycytidine diphosphate:oxidized-thioredoxin 2'-oxidoreductase, EC 1.17.4.1
   CDP + trdrd → H2O + dCDP + trdox  (cytosol)
   Genes: (Bifidobacterium_thermacidophilum_Num2.CDS.757 and Bifidobacterium_thermacidophilum_Num2.CDS.757_mRNA and Bifidobacterium_thermacidophilum_Num2.CDS.1684 and Bifidobacterium_thermacidophilum_Num2.CDS.1683 and Bifidobacterium_thermacidophilum_Num2.CDS.1684_mRNA and Bifidobacterium_thermacidophilum_Num2.CDS.1683_mRNA) or (Bifidobacterium_thermacidophilum_Num2.CDS.1682_mRNA and Bifidobacterium_thermacidophilum_Num2.CDS.1682)

3. ATP:dCMP phosphotransferase, EC 2.7.4.25, 2.7.4.14
   ATP + H+ + dCMP ⇌ ADP + dCDP  (cytosol)
   Genes: Bifidobacterium_thermacidophilum_Num2.CDS.1570_mRNA and Bifidobacterium_thermacidophilum_Num2.CDS.1570 and Bifidobacterium_thermacidophilum_Num2.CDS.233

4. NADPH:oxidized-thioredoxin oxidoreductase, EC 1.6.4.5, 1.8.1.9
   NADPH + H+ + trdox ⇌ NADP + trdrd  (cytosol)
   Genes: Bifidobacterium_thermacidophilum_Num2.CDS.68 and Bifidobacterium_thermacidophilum_Num2.CDS.68_mRNA

5. 2'-Deoxyuridine 5'-triphosphate:oxydized-thioredoxin 2'-oxidoreductase, EC 1.17.4.2
   CTP + trdrd → H2O + dCTP + trdox  (cytosol)
   Genes: Bifidobacterium_thermacidophilum_Num2.CDS.647_mRNA and Bifidobacterium_thermacidophilum_Num2.CDS.647

6. dCTP aminohydrolase (dUMP-forming), EC 3.5.4.30
   2 H2O + dCTP → PPi + NH3 + H+ + dUMP  (cytosol)
   Genes: Bifidobacterium_thermacidophilum_Num2.CDS.31

7. ATP:dUMP phosphotransferase, EC 2.7.4.4, 2.7.4.9
   ATP + H+ + dUMP ⇌ ADP + dUDP  (cytosol)
   Genes: Bifidobacterium_thermacidophilum_Num2.CDS.1239 and Bifidobacterium_thermacidophilum_Num2.CDS.1239_mRNA

8. 2'-Deoxyuridine 5'-monophosphate phosphohydrolase, EC 3.1.3.5
   H2O + dUMP → Phosphate + Deoxyuridine  (cytosol)
   Genes: Bifidobacterium_thermacidophilum_Num2.CDS.1594_mRNA and Bifidobacterium_thermacidophilum_Num2.CDS.1594

9. 5,10-Methylenetetrahydrofolate:dUMP C-methyltransferase, EC 2.1.1.45
   5-10-Methylenetetrahydrofolate + dUMP → dTMP + Dihydrofolate  (cytosol)
   Genes: Bifidobacterium_thermacidophilum_Num2.CDS.1286_mRNA and Bifidobacterium_thermacidophilum_Num2.CDS.1286

10. Thymidylate 5'-phosphohydrolase, EC 3.1.3.35, 3.1.3.5
   H2O + dTMP → Phosphate + Thymidine  (cytosol)
   Genes: Bifidobacterium_thermacidophilum_Num2.CDS.1594_mRNA and Bifidobacterium_thermacidophilum_Num2.CDS.1594

11. ATP:dTMP phosphotransferase, EC 2.7.4.13, 2.7.4.12, 2.7.4.9
   ATP + H+ + dTMP ⇌ ADP + dTDP  (cytosol)
   Genes: Bifidobacterium_thermacidophilum_Num2.CDS.1239 and Bifidobacterium_thermacidophilum_Num2.CDS.1239_mRNA

12. ATP:dTDP phosphotransferase, EC 2.7.4.6
   ATP + dTDP → ADP + TTP  (cytosol)

13. 2'-Deoxyuridine 5'-triphosphate:oxydized-thioredoxin 2'-oxidoreductase, EC 1.17.4.2
   UTP + trdrd → H2O + dUTP + trdox  (cytosol)
   Genes: Bifidobacterium_thermacidophilum_Num2.CDS.647_mRNA and Bifidobacterium_thermacidophilum_Num2.CDS.647

14. dUTP nucleotidohydrolase, EC 3.6.1.23, 3.6.1.19
   H2O + dUTP → PPi + 2 H+ + dUMP  (cytosol)
   Genes: Bifidobacterium_thermacidophilum_Num2.CDS.116_mRNA and Bifidobacterium_thermacidophilum_Num2.CDS.116

15. 2'-Deoxyuridine 5'-diphosphate:oxidized-thioredoxin 2'-oxidoreductase, EC 1.17.4.1
   UDP + trdrd → H2O + dUDP + trdox  (cytosol)
   Genes: (Bifidobacterium_thermacidophilum_Num2.CDS.757 and Bifidobacterium_thermacidophilum_Num2.CDS.757_mRNA and Bifidobacterium_thermacidophilum_Num2.CDS.1684 and Bifidobacterium_thermacidophilum_Num2.CDS.1683 and Bifidobacterium_thermacidophilum_Num2.CDS.1684_mRNA and Bifidobacterium_thermacidophilum_Num2.CDS.1683_mRNA) or (Bifidobacterium_thermacidophilum_Num2.CDS.1682_mRNA and Bifidobacterium_thermacidophilum_Num2.CDS.1682)

16. ATP:CDP phosphotransferase, EC 2.7.4.6
   ATP + CDP → ADP + CTP  (cytosol)

17. CTP aminohydrolase, EC 3.5.4.13
   H2O + CTP + H+ → NH3 + UTP  (cytosol)

18. UTP:L-glutamine amido-ligase (ADP-forming), EC 6.3.4.2
   H2O + ATP + L-Glutamine + UTP → ADP + Phosphate + L-Glutamate + CTP + 2 H+  (cytosol)
   Genes: Bifidobacterium_thermacidophilum_Num2.CDS.1148_mRNA and Bifidobacterium_thermacidophilum_Num2.CDS.1148

19. UTP:ammonia ligase(ADP-forming), EC 6.3.4.2
   ATP + NH3 + UTP → ADP + Phosphate + CTP + 2 H+  (cytosol)
   Genes: Bifidobacterium_thermacidophilum_Num2.CDS.1148_mRNA and Bifidobacterium_thermacidophilum_Num2.CDS.1148

20. 2'-Deoxycytidine 5'-monophosphate phosphohydrolase, EC 3.1.3.-, 3.1.3.5
   H2O + dCMP → Phosphate + Deoxycytidine  (cytosol)
   Genes: Bifidobacterium_thermacidophilum_Num2.CDS.1594_mRNA and Bifidobacterium_thermacidophilum_Num2.CDS.1594

21. Cytosine aminohydrolase, EC 3.5.4.1
   H2O + H+ + Cytosine → NH3 + Uracil  (cytosol)
   Genes: Bifidobacterium_thermacidophilum_Num2.CDS.546 and Bifidobacterium_thermacidophilum_Num2.CDS.1507 and Bifidobacterium_thermacidophilum_Num2.CDS.1507_mRNA and Bifidobacterium_thermacidophilum_Num2.CDS.546_mRNA

22. uracil hydro-lyase (adding D-ribose 5-phosphate;pseudouridine-5'-phosphate-forming), EC 3.2.-.-, 4.2.1.70
   Uracil + ribose-5-phosphate → H2O + Pseudouridine 5'-phosphate  (cytosol)
   Genes: Bifidobacterium_thermacidophilum_Num2.CDS.960

23. UMP:diphosphate phospho-alpha-D-ribosyltransferase, EC 2.4.2.9
   Uracil + PRPP → PPi + H+ + UMP  (cytosol)
   Genes: Bifidobacterium_thermacidophilum_Num2.CDS.1648_mRNA and Bifidobacterium_thermacidophilum_Num2.CDS.1648

24. Uridine 5'-monophosphate phosphohydrolase, EC 3.1.3.5
   H2O + UMP → Phosphate + Uridine  (cytosol)
   Genes: Bifidobacterium_thermacidophilum_Num2.CDS.1594_mRNA and Bifidobacterium_thermacidophilum_Num2.CDS.1594

25. ATP:UMP phosphotransferase, EC 2.7.4.22, 2.7.4.4, 2.7.4.14
   ATP + H+ + UMP ⇌ ADP + UDP  (cytosol)
   Genes: Bifidobacterium_thermacidophilum_Num2.CDS.203

26. (S)-Dihydroorotate amidohydrolase, EC 3.5.2.3
   H2O + S-Dihydroorotate ⇌ H+ + N-Carbamoyl-L-aspartate  (cytosol)
   Genes: Bifidobacterium_thermacidophilum_Num2.CDS.281_mRNA and Bifidobacterium_thermacidophilum_Num2.CDS.281

27. Cytidine-5'-monophosphate phosphohydrolase, EC 3.1.3.91, 3.1.3.5
   H2O + CMP → Phosphate + Cytidine  (cytosol)
   Genes: Bifidobacterium_thermacidophilum_Num2.CDS.1594_mRNA and Bifidobacterium_thermacidophilum_Num2.CDS.1594

28. 5-Methylcytosine aminohydrolase, EC 3.5.4.1
   H2O + H+ + 5-Methylcytosine → NH3 + Thymine  (cytosol)
   Genes: Bifidobacterium_thermacidophilum_Num2.CDS.546 and Bifidobacterium_thermacidophilum_Num2.CDS.1507 and Bifidobacterium_thermacidophilum_Num2.CDS.1507_mRNA and Bifidobacterium_thermacidophilum_Num2.CDS.546_mRNA

29. hydrogen-carbonate:L-glutamine amido-ligase (ADP-forming, carbamate-phosphorylating), EC 6.3.5.5
   H2O + 2 ATP + L-Glutamine + H2CO3 → 2 ADP + Phosphate + L-Glutamate + 2 H+ + Carbamoylphosphate  (cytosol)
   Genes: Bifidobacterium_thermacidophilum_Num2.CDS.1407_mRNA and Bifidobacterium_thermacidophilum_Num2.CDS.1408 and Bifidobacterium_thermacidophilum_Num2.CDS.1408_mRNA and Bifidobacterium_thermacidophilum_Num2.CDS.1407

30. Carbamoyl-phosphate:L-aspartate carbamoyltransferase, EC 2.1.3.2
   L-Aspartate + Carbamoylphosphate → Phosphate + H+ + N-Carbamoyl-L-aspartate  (cytosol)
   Genes: (Bifidobacterium_thermacidophilum_Num2.CDS.283_mRNA and Bifidobacterium_thermacidophilum_Num2.CDS.283) or (Bifidobacterium_thermacidophilum_Num2.CDS.282 and Bifidobacterium_thermacidophilum_Num2.CDS.282_mRNA)

31. (S)-dihydroorotate:NAD+ oxidoreductase, EC 1.3.1.14, 1.3.3.2
   NAD + S-Dihydroorotate ⇌ NADH + H+ + Orotate  (cytosol)
   Genes: (Bifidobacterium_thermacidophilum_Num2.CDS.279 and Bifidobacterium_thermacidophilum_Num2.CDS.279_mRNA) or (Bifidobacterium_thermacidophilum_Num2.CDS.278 and Bifidobacterium_thermacidophilum_Num2.CDS.278_mRNA)

32. Orotidine-5'-phosphate:diphosphate phospho-alpha-D-ribosyl-transferase, EC 2.4.2.10
   PRPP + Orotate → PPi + H+ + Orotidylic acid  (cytosol)
   Genes: Bifidobacterium_thermacidophilum_Num2.CDS.277 and Bifidobacterium_thermacidophilum_Num2.CDS.277_mRNA

33. orotidine-5'-phosphate carboxy-lyase (UMP-forming), EC 4.1.1.23
   H+ + Orotidylic acid → CO2 + UMP  (cytosol)
   Genes: Bifidobacterium_thermacidophilum_Num2.CDS.1406_mRNA and Bifidobacterium_thermacidophilum_Num2.CDS.280 and Bifidobacterium_thermacidophilum_Num2.CDS.280_mRNA and Bifidobacterium_thermacidophilum_Num2.CDS.1406

Genes: Bifidobacterium_thermacidophilum_Num2.CDS.1570_mRNA, Bifidobacterium_thermacidophilum_Num2.CDS.1570, Bifidobacterium_thermacidophilum_Num2.CDS.233, Bifidobacterium_thermacidophilum_Num2.CDS.1594_mRNA, Bifidobacterium_thermacidophilum_Num2.CDS.1594, Bifidobacterium_thermacidophilum_Num2.CDS.647_mRNA, Bifidobacterium_thermacidophilum_Num2.CDS.647, Bifidobacterium_thermacidophilum_Num2.CDS.1406_mRNA, Bifidobacterium_thermacidophilum_Num2.CDS.280, Bifidobacterium_thermacidophilum_Num2.CDS.280_mRNA, Bifidobacterium_thermacidophilum_Num2.CDS.1406, Bifidobacterium_thermacidophilum_Num2.CDS.546, Bifidobacterium_thermacidophilum_Num2.CDS.1507, Bifidobacterium_thermacidophilum_Num2.CDS.1507_mRNA, Bifidobacterium_thermacidophilum_Num2.CDS.546_mRNA, Bifidobacterium_thermacidophilum_Num2.CDS.277, Bifidobacterium_thermacidophilum_Num2.CDS.277_mRNA, Bifidobacterium_thermacidophilum_Num2.CDS.281_mRNA, Bifidobacterium_thermacidophilum_Num2.CDS.281, Bifidobacterium_thermacidophilum_Num2.CDS.960, Bifidobacterium_thermacidophilum_Num2.CDS.1648_mRNA, Bifidobacterium_thermacidophilum_Num2.CDS.1648, Bifidobacterium_thermacidophilum_Num2.CDS.1148_mRNA, Bifidobacterium_thermacidophilum_Num2.CDS.1148, Bifidobacterium_thermacidophilum_Num2.CDS.283_mRNA, Bifidobacterium_thermacidophilum_Num2.CDS.283, Bifidobacterium_thermacidophilum_Num2.CDS.282, Bifidobacterium_thermacidophilum_Num2.CDS.282_mRNA, Bifidobacterium_thermacidophilum_Num2.CDS.1407_mRNA, Bifidobacterium_thermacidophilum_Num2.CDS.1408, Bifidobacterium_thermacidophilum_Num2.CDS.1408_mRNA, Bifidobacterium_thermacidophilum_Num2.CDS.1407, Bifidobacterium_thermacidophilum_Num2.CDS.31, Bifidobacterium_thermacidophilum_Num2.CDS.279, Bifidobacterium_thermacidophilum_Num2.CDS.279_mRNA, Bifidobacterium_thermacidophilum_Num2.CDS.278, Bifidobacterium_thermacidophilum_Num2.CDS.278_mRNA, Bifidobacterium_thermacidophilum_Num2.CDS.1239, Bifidobacterium_thermacidophilum_Num2.CDS.1239_mRNA, Bifidobacterium_thermacidophilum_Num2.CDS.757, Bifidobacterium_thermacidophilum_Num2.CDS.757_mRNA, Bifidobacterium_thermacidophilum_Num2.CDS.1684, Bifidobacterium_thermacidophilum_Num2.CDS.1683, Bifidobacterium_thermacidophilum_Num2.CDS.1684_mRNA, Bifidobacterium_thermacidophilum_Num2.CDS.1683_mRNA, Bifidobacterium_thermacidophilum_Num2.CDS.1682_mRNA, Bifidobacterium_thermacidophilum_Num2.CDS.1682, Bifidobacterium_thermacidophilum_Num2.CDS.203, Bifidobacterium_thermacidophilum_Num2.CDS.116_mRNA, Bifidobacterium_thermacidophilum_Num2.CDS.116, Bifidobacterium_thermacidophilum_Num2.CDS.68, Bifidobacterium_thermacidophilum_Num2.CDS.68_mRNA, Bifidobacterium_thermacidophilum_Num2.CDS.1286_mRNA, Bifidobacterium_thermacidophilum_Num2.CDS.1286

Subsystem: Pyrimidine metabolism